mergedModel (LewisLabUCSD/celegans_reconciliation): Amino sugar and nucleotide sugar metabolism
Organism: Caenorhabditis elegans
11 reactions and 52 genes.

reaction | equation | compartment | EC | gene rule | PMID
RC01961: ATP:D-glucosamine 6-phosphotransferase | ATP + D-Glucosamine → ADP + H+ + D-Glucosamine 6-phosphate | cytosol | - | hxk-1 [WBGene00008780] or hxk-2 [WBGene00010416] or hxk-3 [WBGene00022306] | -
RC00765: D-glucosamine-6-phosphate aminohydrolase (ketol isomerizing) | H2O + D-Glucosamine 6-phosphate → D-Fructose 6-phosphate + Ammonium | cytosol | - | T03F6.3 [WBGene00011399] | -
RC02058: acetyl-CoA:D-glucosamine-6-phosphate N-acetyltransferase | Acetyl-CoA + D-Glucosamine 6-phosphate → H+ + Coenzyme A + N-Acetyl-D-glucosamine 6-phosphate | cytosol | - | gna-1 [WBGene00001646] or gna-2 [WBGene00001647] | -
RC02059: N-Acetyl-D-glucosamine-6-phosphate amidohydrolase | H2O + N-Acetyl-D-glucosamine 6-phosphate → Acetate + D-Glucosamine 6-phosphate | cytosol | - | F59B2.3 [WBGene00010308] | -
RC08193: N-Acetyl-D-glucosamine 1-phosphate 1,6-phosphomutase | N-Acetyl-D-glucosamine 6-phosphate ⇌ N-Acetyl-D-glucosamine 1-phosphate | cytosol | - | pgm-3 [WBGene00009006] | -
RC00416: UTP:N-acetyl-alpha-D-glucosamine-1-phosphate uridylyltransferase | H+ + UTP + N-Acetyl-D-glucosamine 1-phosphate ⇌ Diphosphate + UDP-N-acetyl-D-glucosamine | cytosol | - | C36A4.4 [WBGene00007965] or K06B9.2 [WBGene00019439] | -
RC02335: UDP-N-acetyl-D-glucosamine:chitin 4-beta-N-acetylglucosaminyl-transferase | UDP-N-acetyl-D-glucosamine → H+ + UDP + Chitin (monomer) | cytosol | - | chs-1 [WBGene00000496] or chs-2 [WBGene00000497] | -
RC01206: [1,4-(N-Acetyl-beta-D-glucosaminyl)]n glycanohydrolase | H2O + Chitin (monomer) → N-Acetyl-D-glucosamine | cytosol | - | cht-5 [WBGene00007425] or C45E5.3 [WBGene00016666] or R09D1.14 [WBGene00011170] or R10D12.15 [WBGene00011196] or cht-6 [WBGene00020270] or T19H5.6 [WBGene00044807] or T26F2.1 [WBGene00012057] or chil-1 [WBGene00007465] or chil-11 [WBGene00016665] or chil-12 [WBGene00010799] or chil-13 [WBGene00010945] or chil-15 [WBGene00011157] or chil-16 [WBGene00011158] or chil-17 [WBGene00011159] or chil-18 [WBGene00011161] or chil-19 [WBGene00011162] or chil-2 [WBGene00007466] or chil-20 [WBGene00011163] or chil-21 [WBGene00011164] or chil-22 [WBGene00011166] or chil-23 [WBGene00011167] or chil-24 [WBGene00020407] or chil-25 [WBGene00011846] or chil-27 [WBGene00011848] or chil-28 [WBGene00008842] or chil-3 [WBGene00007467] or chil-4 [WBGene00007469] or chil-5 [WBGene00007470] or chil-6 [WBGene00007471] or chil-7 [WBGene00007472] or chil-8 [WBGene00007473] or chil-9 [WBGene00014162] or cht-1 [WBGene00000503] or cht-2 [WBGene00011757] or cht-4 [WBGene00021252] or lmd-4 [WBGene00017233] or lmd-5 [WBGene00020141] | -
RC01201: ATP:N-acetyl-D-glucosamine 6-phosphotransferase | ATP + N-Acetyl-D-glucosamine → ADP + H+ + N-Acetyl-D-glucosamine 6-phosphate | cytosol | - | W06B4.2 [WBGene00021057] | -
RC00293: UDP-glucose 4,6-hydro-lyase (UDP-4-dehydro-6-deoxy-D-glucose-forming) | UDPglucose → H2O + UDP-4-keto-6-deoxy-D-glucose | cytosol | - | rml-4 [WBGene00015298] | -
DMN0085: UDP-D-xylose demand | UDP-4-keto-6-deoxy-D-glucose → | cytosol | - | NA | -

Genes: T03F6.3, hxk-1, hxk-2, hxk-3, gna-1, gna-2, F59B2.3, W06B4.2, rml-4, chs-1, chs-2, C36A4.4, K06B9.2, pgm-3, cht-5, C45E5.3, R09D1.14, R10D12.15, cht-6, T19H5.6, T26F2.1, chil-1, chil-11, chil-12, chil-13, chil-15, chil-16, chil-17, chil-18, chil-19, chil-2, chil-20, chil-21, chil-22, chil-23, chil-24, chil-25, chil-27, chil-28, chil-3, chil-4, chil-5, chil-6, chil-7, chil-8, chil-9, cht-1, cht-2, cht-4, lmd-4, lmd-5, NA